Porphyrin metabolism (AlexandruMihai18/Cellular-Signaling-Benchmark), a genome-scale metabolic model of an organism or community that the file does not name: subsystems with one or two reactions
The model file names no subsystems; reactions are grouped by the subsystem or pathway that their identifiers have in BiGG, VMH, KEGG or MetaCyc, so a group may be only a fragment of its pathway.

- Glycine → 5-Aminolevulinate in the porphyrin metabolism. rn:R00830, no gene assigned.
Subsystem: Glycine, serine and threonine metabolism

- Precorrin 5 → Precorrin 6A in the porphyrin metabolism. rn:R05219, no gene assigned.
Subsystem: Cofactor biosynthesis: Vitamin B12